Cardiolipin Biosynthesis CL(11:0/a-17:0/18:0/24:0) (SMP0613150)

Organism: Rattus norvegicus
Category: Metabolite Pathway / Metabolic
Propagated by homology from SMP0186407

Summary:
Cardiolipin (CL) is an important component of the inner mitochondrial membrane where it constitutes about 20% of the total lipid composition. It is essential for the optimal function of numerous enzymes that are involved in mitochondrial energy metabolism (Wikipedia). Cardiolipin biosynthesis occurs mainly in the mitochondria, but there also exists an alternative synthesis route for CDP-diacylglycerol that takes place in the endoplasmic reticulum. This second route may supplement this pathway. All membrane-localized enzymes are coloured dark green in the image. First, dihydroxyacetone phosphate (or glycerone phosphate) from glycolysis is used by the cytosolic enzyme glycerol-3-phosphate dehydrogenase [NAD(+)] to synthesize sn-glycerol 3-phosphate. Second, the mitochondrial outer membrane enzyme glycerol-3-phosphate acyltransferase esterifies an acyl-group to the sn-1 position of sn-glycerol 3-phosphate to form 1-acyl-sn-glycerol 3-phosphate (lysophosphatidic acid or LPA). Third, the enzyme 1-acyl-sn-glycerol-3-phosphate acyltransferase converts LPA into phosphatidic acid (PA or 1,2-diacyl-sn-glycerol 3-phosphate) by esterifying an acyl-group to the sn-2 position of the glycerol backbone. PA is then transferred to the inner mitochondrial membrane to continue cardiolipin synthesis. Fourth, magnesium-dependent phosphatidate cytidylyltransferase catalyzes the conversion of PA into CDP-diacylglycerol. Fifth, CDP-diacylglycerol--glycerol-3-phosphate 3-phosphatidyltransferase synthesizes phosphatidylglycerophosphate (PGP). Sixth, phosphatidylglycerophosphatase and protein-tyrosine phosphatase dephosphorylates PGP to form phosphatidylglycerol (PG). Last, cardiolipin synthase catalyzes the synthesis of cardiolipin by transferring a phosphatidyl group from a second CDP-diacylglycerol to PG. It requires a divalent metal cation cofactor.

References:
PMID 15057822, PMID 22673903, PMID 15489334, PMID 15632090